YL58 (AGStecher/OMM12-Resource): ferulate and sinapate biosynthesis
Organism: Blautia producta
4 reactions and 1 gene.

- H2O + NAD + Ferulaldehyde => 2 H+ + NADH + Ferulate in the cytosol. Coniferyl aldehyde:NAD oxidoreductase (EC 1.2.1.68), encoded by QQQ93628_1.
- H2O + NADP + Ferulaldehyde => 2 H+ + NADPH + Ferulate in the cytosol. Coniferyl aldehyde:NADP oxidoreductase (EC 1.2.1.68), encoded by QQQ93628_1.
- H2O + NAD + Sinapaldehyde => 2 H+ + NADH + Sinapate in the cytosol. sinapoyl aldehyde:NAD oxidoreductase (EC 1.2.1.68), encoded by QQQ93628_1.
- H2O + NADP + Sinapaldehyde <=> 2 H+ + NADPH + Sinapate in the cytosol. sinapoyl aldehyde:NADP oxidoreductase (EC 1.2.1.68), encoded by QQQ93628_1.